Fructose and mannose metabolism in Dakarella massiliensis
Subsystem of 1506471.0 (lanl/friendlyNets), a genome-scale metabolic model of Dakarella massiliensis. It holds 3 reactions and 2 genes.
The model file names no subsystems; reactions are grouped by the subsystem or pathway that their identifiers have in BiGG, VMH, KEGG or MetaCyc, so a group may be only a fragment of its pathway.

- D-fructose-1-phosphate <-> D-Glyceraldehyde + Glycerone-phosphate in the cytosol. D-Fructose 1-phosphate D-glyceraldehyde-3-phosphate-lyase (EC 4.1.2.13), encoded by WP_022443191.1.
- D-mannose-6-phosphate <-> D-Mannose1-phosphate in the cytosol. D-Mannose 6-phosphate 1,6-phosphomutase (EC 5.4.2.8), encoded by WP_269147791.1.
- D-mannose-6-phosphate -> 6-O-phosphonato-beta-D-fructofuranose in the cytosol. D-mannose-6-phosphate aldose-ketose-isomerase (EC 5.3.1.8), no gene assigned.

Genes: WP_022443191.1, WP_269147791.1